One subsystem of AGORA2 Escherichia coli BW25113, a genome-scale metabolic model of Escherichia coli BW25113, version 2.01: 224 reactions and 102 genes.

reaction | equation | compartment | EC | gene rule | PMID
Demand for ATP, Cytosolic | ATP + Water => ADP + proton + hydrogenphosphate | cytosol | - | - | -
DNA replication | => DNA replication | cytosol | - | BW25113_RS19800 and BW25113_RS03325 and BW25113_RS15670 and BW25113_RS20415 and BW25113_RS12580 and BW25113_RS19240 and unknown genes and BW25113_RS19245 and unknown gene and BW25113_RS05720 and BW25113_RS19230 and unknown gene and BW25113_RS11650 and unknown genes and BW25113_RS00920 and BW25113_RS21080 and BW25113_RS15925 and BW25113_RS15725 and BW25113_RS02430 and BW25113_RS06645 | -
Protein biosynthesis | => Protein biosynthesis | cytosol | - | BW25113_RS17045 and BW25113_RS13115 and BW25113_RS17190 and BW25113_RS04635 and BW25113_RS17125 and BW25113_RS17195 and BW25113_RS09835 and unknown gene and (BW25113_RS01525 or BW25113_RS20420) and BW25113_RS21840 and unknown gene and BW25113_RS18470 and BW25113_RS17155 and BW25113_RS17080 and BW25113_RS21835 and BW25113_RS00940 and BW25113_RS17100 and BW25113_RS22105 and BW25113_RS17150 and BW25113_RS15920 and BW25113_RS18880 and BW25113_RS17205 and BW25113_RS17175 and BW25113_RS17170 and BW25113_RS04825 and BW25113_RS17120 and BW25113_RS17180 and BW25113_RS05670 and BW25113_RS17200 and BW25113_RS09785 and BW25113_RS03335 and BW25113_RS11030 and BW25113_RS17135 and BW25113_RS08995 and BW25113_RS08980 and unknown gene and BW25113_RS08985 and BW25113_RS17215 and BW25113_RS17095 and BW25113_RS20680 and BW25113_RS17185 and BW25113_RS14035 and BW25113_RS16515 and BW25113_RS16745 and BW25113_RS17130 and BW25113_RS18475 and BW25113_RS02700 and BW25113_RS00110 and BW25113_RS16750 and BW25113_RS17210 and BW25113_RS00125 and BW25113_RS17160 and BW25113_RS17165 and BW25113_RS16510 and (BW25113_RS17105 or BW25113_RS01520) and BW25113_RS08970 and BW25113_RS00845 and BW25113_RS17140 and BW25113_RS12520 and BW25113_RS21825 and BW25113_RS20670 and (BW25113_RS21455 or BW25113_RS15030) and BW25113_RS17090 and unknown gene and BW25113_RS13620 and BW25113_RS17315 and BW25113_RS08570 and BW25113_RS17535 and BW25113_RS13605 and BW25113_RS19250 and BW25113_RS08965 and BW25113_RS17145 and BW25113_RS20675 and BW25113_RS17320 and BW25113_RS17115 and BW25113_RS18885 and BW25113_RS16410 | -
RNA transcription | => RNA transcription | cytosol | - | BW25113_RS15875 and BW25113_RS19255 and unknown gene and BW25113_RS15930 and BW25113_RS20690 and unknown gene and BW25113_RS16430 and unknown gene and BW25113_RS13395 and BW25113_RS17085 and BW25113_RS12135 and BW25113_RS13610 and BW25113_RS20685 | -
Boundary reactions, cytosol, leaves the system: 4-Hydroxy-benzyl alcohol; 5-deoxyribose; 5-Methylthio-D-ribose; glycolaldehyde; Hydroquinone; Biotin; 5-Deoxyadenosine; glycine betaine; KDO(2)-lipid IV(A) with laurate.
Boundary reactions, cytosol, both ways: 4,5-dihydroxy-2,3-pentanedione; Produced biomass; 5,6-Dimethylbenzimidazole.
Boundary reactions, extracellular space, both ways: 1,5-Diaminopentane; meso-2,6-Diaminoheptanedioate; 2-Dehydro-3-deoxy-D-gluconate; 2-Oxobutanoate; 4-Aminobutanoate; 4-Aminobenzoate; 5-Methyltetrahydrofolate; 7-Dehydrochenodeoxycholate; 3alpha,12alpha-Dihydroxy-7-oxo-5beta-cholanate; chenodeoxycholate; L-cysteate(1-); Acetate; Acetoacetate; Acetaldehyde; N-acetyl-D-glucosamine; Adenosine; Adenosylcobalamin; 2-Oxoglutarate; D-alanine; L-alanine; L-alanyl-L-aspartate; L-alanyl-L-glutamine; L-alanyl-L-glutamate; L-alanylglycine; L-alanyl-L-histidine; L-alanyl-L-leucine; L-alanyl-L-threonine; Allantoin; L-arabinose; Arbutin; L-arginine; L-asparagine; arsenite; arsenate; L-aspartate; Biotin; Butyrate; butanesulfonate; benzoate; Benzamide; calcium(2+); Cob(I)alamin; Cob(II)alamin; Cadmium; L-cysteinylglycine; Choline; Cholate; Citrate; Chloride; Carbon dioxide; Co2+; L-Carnitine; cytosine; crotonobetaine; Cu2+; Cyanate; Cytidine; 2-deoxyadenosine; Deoxycytidine; Deoxyguanosine; 2,3-dihydroxicinnamic acid; 3-(2,3-Dihydroxyphenyl)propanoate; Deoxyinosine; Dimethylamine; 2-deoxy-D-ribose; Deoxyuridine; Ethanolamine; ethanesulfonate; Ethanol; formaldehyde; Fe2+; Fe3+; Ferrichrome; Folate; Formate; D-Fructose; D-Fructuronate; L-Fucose 1-phosphate; Fumarate; D-Glucose 6-phosphate; D-Galactose; D-Galactarate; D-Galactonate; galactitol; D-Galacturonate; D-Glucosamine; gamma-butyrobetaine; D-glucose; D-gluconate; D-glucarate(2-); D-glucuronate; L-glutamine; L-glutamate; Glycine; Glycyl-L-asparagine; Glycyl-L-aspartate; glycine betaine; Glycerol; Glycerol 3-phosphate; glycolate; Gly-Cys; Glycyl-L-glutamine; Glycyl-L-glutamate; Glycylleucine; Glycyl-L-methionine; Glycylphenylalanine; Glycylproline; Glycyl-L-tyrosine; Guanosine; proton; Hydrogen; Water; Hexadecanoate (n-C16:0); hexanesulfonate; Hg2+; L-histidine; Hypoxanthine; L-Idonate; L-isoleucine; indole-3-acetate; Indole; Inosine; Isethionic acid; potassium; D-lactate; L-lactate; Lactose; L-leucine; L-lysine; L-malate; Maltose; Maltohexaose; maltotriose; D-Mannose; D-Mannose 6-phosphate; mannotriose (beta-1,4); Melibiose; methanol; D-Methionine; L-methionine; L-methionyl-L-alanine; L-methionine-R-sulfoxide; L-Methionine Sulfoxide; magnesium; Mn2+; D-Mannitol; 3-(n-Morpholino)Propanesulfonic Acid; Menaquinone 7; Menaquinone 8; methanesulfonate.
Boundary reactions, extracellular space, both ways: Sodium; Nicotinate; Nicotinamide; Ammonium; NMN; Nitrite; Nitrate; O2; octadecanoate (n-C18:0); Ornithine; phenylacetate; Lead; L-phenylalanine; Protoheme; hydrogenphosphate; (R)-Pantothenate; Propionate; Diphosphate; Phenylpropanoate; L-proline; Putrescine; Pyridoxamine; Pyridoxal; Pyridoxine; Ubiquinone-8; D-ribose; Riboflavin; L-Rhamnose; Salicin; D-glucitol; D-serine; L-serine; Siroheme; sulfate; Spermidine; Succinate; Sucrose; sulfoacetate; D-Tagaturonate; Taurine; 5,6,7,8-Tetrahydrofolate; Thiamin; L-threonine; Thymidine; trimethylamine; Trimethylamine N-oxide; Trehalose; L-tryptophan; thiosulfate(2-); tetradecanoate (n-C14:0); L-tyrosine; uracil; Uridine; L-valine; Xanthine; xanthosine; aldehydo-D-xylose; Zinc.

Subsystem: Exchange/demand reaction